GCA_000010425.1 (dienerlab/2026_strain_course): purine deoxyribonucleosides salvage
Organism: an organism or community that the file does not name
5 reactions and 3 genes.

reaction | equation | compartment | EC | gene rule | PMID
rxn00108_c0: ATP:5-hydroxymethyldeoxycytidylate phosphotransferase | ADP + 2'-Deoxy-5-hydroxymethylcytidine-5'-diphosphate ⇌ H+ + ATP + 5-Hydroxymethyldeoxycytidylate | cytosol | 2.7.4.12, 2.7.4.13, 2.7.4.9 | AP009256_1_171 | -
rxn01127_c0: ATP:dAMP phosphotransferase | H+ + ATP + dAMP ⇌ ADP + dADP | cytosol | 2.7.4.3 | AP009256_1_353 | -
rxn01509_c0: ATP:(d)GMP phosphotransferase | H+ + ATP + dGMP ⇌ ADP + dGDP | cytosol | 2.7.4.12, 2.7.4.13, 2.7.4.9 | AP009256_1_171 or AP009256_1_558 | -
rxn01513_c0: ATP:dTMP phosphotransferase | H+ + ATP + dTMP ⇌ ADP + dTDP | cytosol | 2.7.4.12, 2.7.4.13, 2.7.4.9 | AP009256_1_171 | -
rxn06630_c0: ATP:deoxynucleoside-phosphate phosphotransferase | ATP + Deoxynucleoside phosphate ⇌ ADP + Deoxynucleoside diphosphate | cytosol | 2.7.4.12, 2.7.4.13, 2.7.4.9 | AP009256_1_171 | -

Genes: AP009256_1_171, AP009256_1_353, AP009256_1_558